A KEGG organism pathway
Organism: Mucilaginibacter robiniae (Prokaryotes > Bacteria > Bacteroidota > Mucilaginibacter) (part 2 of 2)
Genes are placed on KEGG's reference pathway by orthology. The organism may not use every step.

[Further reactions]
L-Histidine => Hercynine. L-Histidine + 3 S-Adenosyl-L-methionine + H+ <=> Hercynine + 3 S-Adenosyl-L-homocysteine (R01169, EC 2.1.1.44). Catalysed by L-histidine Nalpha-methyltransferase: egtD (HH214_05620).
trans,trans-Farnesyl diphosphate <=> di-trans,poly-cis-Undecaprenyl diphosphate. trans,trans-Farnesyl diphosphate + 8 Isopentenyl diphosphate <=> di-trans,poly-cis-Undecaprenyl diphosphate + 8 Diphosphate (R06447, EC 2.5.1.31). Catalysed by undecaprenyl diphosphate synthase: HH214_01710.
trans,trans-Farnesyl diphosphate <=> all-trans-Octaprenyl diphosphate. trans,trans-Farnesyl diphosphate + 5 Isopentenyl diphosphate <=> all-trans-Octaprenyl diphosphate + 5 Diphosphate (R09248, EC 2.5.1.90). Catalysed by octaprenyl-diphosphate synthase: HH214_05650.
Acyl-carrier protein + Malonyl-CoA <=> Malonyl-[acyl-carrier protein]. Malonyl-CoA + Acyl-carrier protein <=> CoA + Malonyl-[acyl-carrier protein] (R01626, EC 2.3.1.39). Catalysed by [acyl-carrier-protein] S-malonyltransferase: fabD (HH214_13475).
Acetyl-CoA <=> Malonyl-CoA. ATP + Acetyl-CoA + HCO3- <=> ADP + Orthophosphate + Malonyl-CoA (R00742, EC 6.4.1.2). Catalysed by acetyl-CoA carboxylase, biotin carboxylase subunit: accC (HH214_12140); acetyl-CoA carboxylase carboxyl transferase subunit alpha: HH214_15030; acetyl-CoA carboxylase carboxyl transferase subunit beta: HH214_00075; acetyl-CoA carboxylase biotin carboxyl carrier protein: accB (HH214_12145).
Acetate <=> Acetyl-CoA. ATP + Acetate + CoA <=> AMP + Diphosphate + Acetyl-CoA (R00235, EC 6.2.1.1). Catalysed by acetyl-CoA synthetase: acs (HH214_01325).
cis-beta-D-Glucosyl-2-hydroxycinnamate <=> cis-2-Hydroxycinnamate. cis-beta-D-Glucosyl-2-hydroxycinnamate + H2O <=> cis-2-Hydroxycinnamate + D-Glucose (R04998, EC 3.2.1.21). Catalysed by beta-glucosidase: HH214_03080, HH214_06300, HH214_10885, HH214_11125, HH214_18590, bglX (HH214_18630), HH214_19475; beta-glucosidase: HH214_19285.
Malonyl-CoA <=> Dodecanoyl-[acyl-carrier protein]. Malonyl-CoA + Acetyl-CoA <=> Dodecanoyl-[acyl-carrier protein] (R11671). Catalysed by 3-oxoacyl-[acyl-carrier protein] reductase: fabG (HH214_02060), HH214_04210, HH214_05855, HH214_07360, HH214_12595, HH214_15380, HH214_18825, HH214_18830; enoyl-[acyl-carrier protein] reductase I: HH214_04195; [acyl-carrier-protein] S-malonyltransferase: fabD.
L-Aspartate <=> Oxaloacetate. L-Aspartate + 2-Oxoglutarate <=> Oxaloacetate + L-Glutamate (R00355, EC 2.6.1.1). Catalysed by aspartate aminotransferase: HH214_06735, HH214_16465, HH214_19020.
Pyruvate <=> Phosphoenolpyruvate. ATP + Pyruvate <=> ADP + Phosphoenolpyruvate (R00200, EC 2.7.1.40). Catalysed by pyruvate kinase: pyk (HH214_07870).
Pyruvate <=> Acetyl-CoA. Pyruvate + CoA + NAD+ <=> Acetyl-CoA + CO2 + NADH + H+ (R00209, EC 1.2.1.104). Catalysed by pyruvate dehydrogenase E1 component subunit alpha: pdhA (HH214_05375); pyruvate dehydrogenase E1 component subunit beta: HH214_08470; dihydrolipoyl dehydrogenase: lpdA; pyruvate dehydrogenase E2 component (dihydrolipoyllysine-residue acetyltransferase): HH214_05380.
4-Coumarate <=> 4-Hydroxystyrene. 4-Coumarate <=> 4-Hydroxystyrene + CO2 (R02952, EC 4.1.1.102). Catalysed by flavin prenyltransferase: HH214_19325.
L-Tyrosine <=> 3-(4-Hydroxyphenyl)pyruvate. L-Tyrosine + 2-Oxoglutarate <=> 3-(4-Hydroxyphenyl)pyruvate + L-Glutamate (R00734, EC 2.6.1.1, 2.6.1.9). Catalysed by aspartate aminotransferase: HH214_06735, HH214_16465, HH214_19020; histidinol-phosphate aminotransferase: hisC.
Dimethylallyl diphosphate <=> tRNA containing 6-isopentenyladenosine. Dimethylallyl diphosphate + tRNA adenine <=> Diphosphate + tRNA containing 6-isopentenyladenosine (R01122, EC 2.5.1.75). Catalysed by tRNA dimethylallyltransferase: miaA (HH214_14365).
Dimethylallyl diphosphate <=> 1-Hydroxy-2-methyl-2-butenyl 4-diphosphate. Dimethylallyl diphosphate + 2 Oxidized ferredoxin + H2O <=> 1-Hydroxy-2-methyl-2-butenyl 4-diphosphate + 2 Reduced ferredoxin + 2 H+ (R08210, EC 1.17.7.4). Catalysed by 4-hydroxy-3-methylbut-2-en-1-yl diphosphate reductase: HH214_14985.
Chorismate <=> 3-[(1-Carboxyvinyl)oxy]benzoate. Chorismate <=> 3-[(1-Carboxyvinyl)oxy]benzoate + H2O (R10666, EC 4.2.1.151). Catalysed by chorismate dehydratase: HH214_20525.
3-[(1-Carboxyvinyl)oxy]benzoate <=> 6-Amino-6-deoxyfutalosine. S-Adenosyl-L-methionine + 3-[(1-Carboxyvinyl)oxy]benzoate + H2O <=> 6-Amino-6-deoxyfutalosine + L-Methionine + HCO3- (R10667, EC 2.5.1.120). Catalysed by aminodeoxyfutalosine synthase: mqnE (HH214_20515).
Dehypoxanthine futalosine <=> Cyclic dehypoxanthine futalosine. Dehypoxanthine futalosine + S-Adenosyl-L-methionine <=> Cyclic dehypoxanthine futalosine + 5'-Deoxyadenosine + L-Methionine (R08588, EC 1.21.98.1). Catalysed by cyclic dehypoxanthinyl futalosine synthase: mqnC (HH214_19700).
Cyclic dehypoxanthine futalosine <=> 1,4-Dihydroxy-6-naphthoate. Cyclic dehypoxanthine futalosine <=> 1,4-Dihydroxy-6-naphthoate + Glycerone (R08589, EC 4.1.99.29). Catalysed by 5,8-dihydroxy-2-naphthoate synthase: HH214_13495.
2-Oxoglutarate <=> Succinyl-CoA. 2-Oxoglutarate + CoA + NAD+ <=> Succinyl-CoA + CO2 + NADH + H+ (R08549, EC 1.2.1.105). Catalysed by 2-oxoglutarate dehydrogenase E1 component: HH214_03210; dihydrolipoyl dehydrogenase: lpdA; 2-oxoglutarate dehydrogenase E2 component (dihydrolipoamide succinyltransferase): odhB (HH214_03205), HH214_19165.
L-Glutamate <=> 2-Oxoglutarate. 2 L-Glutamate + NADP+ <=> L-Glutamine + 2-Oxoglutarate + NADPH + H+ (R00114, EC 1.4.1.13). Catalysed by glutamate synthase (NADPH) large chain: gltB (HH214_20130); glutamate synthase (NADPH) small chain: HH214_20135.
N-Acetyl-L-glutamate <=> N-Acetyl-L-glutamate 5-phosphate. ATP + N-Acetyl-L-glutamate <=> ADP + N-Acetyl-L-glutamate 5-phosphate (R02649, EC 2.7.2.8). Catalysed by acetylglutamate kinase: argB (HH214_19450).
Uroporphyrinogen I <=> Coproporphyrinogen I. Uroporphyrinogen I <=> Coproporphyrinogen I + 4 CO2 (R04972, EC 4.1.1.37). Catalysed by uroporphyrinogen decarboxylase: hemE.
Protoporphyrin <=> Magnesium protoporphyrin. ATP + Protoporphyrin + Magnesium cation + H2O <=> ADP + Orthophosphate + Magnesium protoporphyrin + 2 H+ (R03877, EC 6.6.1.1). Catalysed by magnesium chelatase subunit I: HH214_07050.
Heme <=> Heme O. Heme + H2O + trans,trans-Farnesyl diphosphate <=> Heme O + Diphosphate (R07411, EC 2.5.1.141). Catalysed by heme o synthase: cyoE (HH214_07150).
3-Phospho-D-glycerate <=> 3-Phospho-D-glyceroyl phosphate. ATP + 3-Phospho-D-glycerate <=> ADP + 3-Phospho-D-glyceroyl phosphate (R01512, EC 2.7.2.3). Catalysed by phosphoglycerate kinase: HH214_14120.
3-Phospho-D-glycerate <=> 3-Phosphonooxypyruvate. 3-Phospho-D-glycerate + NAD+ <=> 3-Phosphonooxypyruvate + NADH + H+ (R01513, EC 1.1.1.95). Catalysed by D-3-phosphoglycerate dehydrogenase / 2-oxoglutarate reductase: HH214_10790, HH214_16700, HH214_19095.
L-Serine <=> Pyruvate. L-Serine <=> Pyruvate + Ammonia (R00220, EC 4.3.1.17, 4.3.1.19). Catalysed by L-serine dehydratase: HH214_13170; threonine dehydratase: ilvA (HH214_13990).
O-Phospho-L-serine <=> 3-Phosphonooxypyruvate. O-Phospho-L-serine + 2-Oxoglutarate <=> 3-Phosphonooxypyruvate + L-Glutamate (R04173, EC 2.6.1.52). Catalysed by phosphoserine aminotransferase: serC (HH214_19090).
L-Serine <=> L-Cysteine. L-Serine + Hydrogen sulfide <=> L-Cysteine + H2O (R00891, EC 4.2.1.22). Catalysed by cystathionine beta-synthase: HH214_16990.
L-Serine <=> L-Cystathionine. L-Serine + L-Homocysteine <=> L-Cystathionine + H2O (R01290, EC 4.2.1.22). Catalysed by cystathionine beta-synthase: HH214_16990.
L-Cystathionine <=> L-Cysteine. L-Cystathionine + H2O <=> L-Cysteine + Ammonia + 2-Oxobutanoate (R01001, EC 4.4.1.1). Catalysed by cystathionine gamma-lyase: HH214_18750.
L-Homocysteine <=> L-Methionine. 5-Methyltetrahydrofolate + L-Homocysteine <=> Tetrahydrofolate + L-Methionine (R00946, EC 2.1.1.13). Catalysed by 5-methyltetrahydrofolate--homocysteine methyltransferase: metH (HH214_10660).
2-(2'-Methylthio)ethylmalic acid <=> 3-(2'-Methylthio)ethylmalic acid (R08620, EC 4.2.1.170). Catalysed by 3-isopropylmalate/(R)-2-methylmalate dehydratase large subunit: leuC.
2-Oxo-5-methylthiopentanoic acid <=> Homomethionine. 2-Oxo-5-methylthiopentanoic acid + L-Amino acid <=> Homomethionine + 2-Oxo acid (R08622, EC 2.6.1.-). Catalysed by branched-chain amino acid aminotransferase: HH214_16685.
L-Homocysteine <=> L-Methionine. 5-Methyltetrahydropteroyltri-L-glutamate + L-Homocysteine <=> Tetrahydropteroyltri-L-glutamate + L-Methionine (R04405, EC 2.1.1.14). Catalysed by 5-methyltetrahydropteroyltriglutamate--homocysteine methyltransferase: metE (HH214_21215).
2-Phospho-D-glycerate <=> Phosphoenolpyruvate. 2-Phospho-D-glycerate <=> Phosphoenolpyruvate + H2O (R00658, EC 4.2.1.11). Catalysed by enolase 1/2/3: eno (HH214_03165), eno (HH214_09260).
2-Phospho-D-glycerate <=> 3-Phospho-D-glycerate (R01518, EC 5.4.2.11, 5.4.2.12). Catalysed by 2,3-bisphosphoglycerate-dependent phosphoglycerate mutase: HH214_09310, gpmA (HH214_19430); 2,3-bisphosphoglycerate-independent phosphoglycerate mutase: HH214_02405.
Ammonia <=> L-Glutamine. L-Glutamine + H2O <=> L-Glutamate + Ammonia (R00256, EC 3.5.1.2, 6.3.5.5). Catalysed by carbamoyl-phosphate synthase large subunit: carB; carbamoyl-phosphate synthase small subunit: carA; phosphoribosylformylglycinamidine synthase subunit PurQ / glutaminase: purQ (HH214_07280).
L-Proline <=> (S)-1-Pyrroline-5-carboxylate. L-Proline + NAD+ <=> (S)-1-Pyrroline-5-carboxylate + NADH + H+ (R01248, EC 1.5.1.2). Catalysed by pyrroline-5-carboxylate reductase: proC (HH214_19445).
L-Proline <=> (S)-1-Pyrroline-5-carboxylate. L-Proline + NADP+ <=> (S)-1-Pyrroline-5-carboxylate + NADPH + H+ (R01251, EC 1.5.1.2). Catalysed by pyrroline-5-carboxylate reductase: proC.
L-Proline <=> (S)-1-Pyrroline-5-carboxylate. L-Proline + Quinone <=> (S)-1-Pyrroline-5-carboxylate + Hydroquinone (R01253, EC 1.5.5.2). Catalysed by proline dehydrogenase: HH214_15470.
ATP + Glycerol <=> ADP + sn-Glycerol 3-phosphate (R00847, EC 2.7.1.30). Catalysed by glycerol kinase: glpK (HH214_19560).
CDP-diacylglycerol <=> Phosphatidylserine. CDP-diacylglycerol + L-Serine <=> CMP + Phosphatidylserine (R01800, EC 2.7.8.8). Catalysed by CDP-diacylglycerol---serine O-phosphatidyltransferase: HH214_17325.
Phosphatidylserine <=> Phosphatidylethanolamine. Phosphatidylserine <=> Phosphatidylethanolamine + CO2 (R02055, EC 4.1.1.65). Catalysed by phosphatidylserine decarboxylase: HH214_10915.
Phosphatidate <=> 1-Acyl-sn-glycerol 3-phosphate. Phosphatidate + CoA <=> 1-Acyl-sn-glycerol 3-phosphate + Acyl-CoA (R02241, EC 2.3.1.51). Catalysed by 1-acyl-sn-glycerol-3-phosphate acyltransferase: HH214_07975.
ADP <=> ATP. ATP + NDP <=> ADP + Nucleoside triphosphate (R00331, EC 2.7.4.6). Catalysed by nucleoside-diphosphate kinase: HH214_13410.
N-Acetyl-L-glutamate 5-semialdehyde <=> N-Acetyl-L-glutamate 5-phosphate. N-Acetyl-L-glutamate 5-semialdehyde + Orthophosphate + NADP+ <=> N-Acetyl-L-glutamate 5-phosphate + NADPH + H+ (R03443, EC 1.2.1.38). Catalysed by N-acetyl-gamma-glutamyl-phosphate reductase: HH214_20220.
sn-Glycerol 3-phosphate <=> Glycerone phosphate. sn-Glycerol 3-phosphate + NAD+ <=> Glycerone phosphate + NADH + H+ (R00842, EC 1.1.1.94). Catalysed by glycerol-3-phosphate dehydrogenase (NAD(P)+): HH214_03230.
sn-Glycerol 3-phosphate <=> Glycerone phosphate. sn-Glycerol 3-phosphate + NADP+ <=> Glycerone phosphate + NADPH + H+ (R00844, EC 1.1.1.94). Catalysed by glycerol-3-phosphate dehydrogenase (NAD(P)+): HH214_03230.
sn-Glycerol 3-phosphate <=> 1-Acyl-sn-glycerol 3-phosphate. Acyl phosphate + sn-Glycerol 3-phosphate <=> 1-Acyl-sn-glycerol 3-phosphate + Orthophosphate (R12241, EC 2.3.1.275). Catalysed by acyl phosphate:glycerol-3-phosphate acyltransferase: plsY (HH214_02420).
D-Ribulose 5-phosphate <=> D-Xylulose 5-phosphate (R01529, EC 5.1.3.1). Catalysed by ribulose-phosphate 3-epimerase: HH214_19085.
2-Polyprenyl-6-methoxy-1,4-benzoquinone <=> 2-Polyprenyl-3-methyl-6-methoxy-1,4-benzoquinone. 2-Polyprenyl-6-methoxy-1,4-benzoquinone + S-Adenosyl-L-methionine <=> 2-Polyprenyl-3-methyl-6-methoxy-1,4-benzoquinone + S-Adenosyl-L-homocysteine (R08774). Catalysed by demethylmenaquinone methyltransferase / 2-methoxy-6-polyprenyl-1,4-benzoquinol methylase: ubiE.
D-Fructose 6-phosphate <=> D-Fructose 1,6-bisphosphate. ATP + D-Fructose 6-phosphate <=> ADP + D-Fructose 1,6-bisphosphate (R00756, EC 2.7.1.11). Catalysed by 6-phosphofructokinase 1: pfkA (HH214_15215); 6-phosphofructokinase 2: HH214_15305.
D-Fructose 1,6-bisphosphate <=> Glycerone phosphate + D-Glyceraldehyde 3-phosphate (R01068, EC 4.1.2.13). Catalysed by fructose-bisphosphate aldolase, class II: fbaA (HH214_00070); fructose-bisphosphate aldolase, class I: HH214_15310.
D-Glyceraldehyde 3-phosphate <=> Glycerone phosphate (R01015, EC 5.3.1.1). Catalysed by triosephosphate isomerase (TIM): HH214_17920.
D-Glyceraldehyde 3-phosphate <=> 3-Phospho-D-glyceroyl phosphate. D-Glyceraldehyde 3-phosphate + Orthophosphate + NAD+ <=> 3-Phospho-D-glyceroyl phosphate + NADH + H+ (R01061, EC 1.2.1.12). Catalysed by glyceraldehyde 3-phosphate dehydrogenase (phosphorylating): gap (HH214_14110), gap (HH214_17450).
D-Glyceraldehyde 3-phosphate + D-Fructose 6-phosphate <=> D-Erythrose 4-phosphate + D-Xylulose 5-phosphate. D-Fructose 6-phosphate + D-Glyceraldehyde 3-phosphate <=> D-Erythrose 4-phosphate + D-Xylulose 5-phosphate (R01067, EC 2.2.1.1). Catalysed by transketolase: HH214_06610, HH214_06615, HH214_19585, HH214_19590.
D-Glyceraldehyde 3-phosphate + Sedoheptulose 7-phosphate <=> D-Xylulose 5-phosphate + D-Ribose 5-phosphate. Sedoheptulose 7-phosphate + D-Glyceraldehyde 3-phosphate <=> D-Ribose 5-phosphate + D-Xylulose 5-phosphate (R01641, EC 2.2.1.1). Catalysed by transketolase: HH214_06610, HH214_06615, HH214_19585, HH214_19590.
D-Ribose 5-phosphate <=> 5-Phospho-alpha-D-ribose 1-diphosphate. ATP + D-Ribose 5-phosphate <=> AMP + 5-Phospho-alpha-D-ribose 1-diphosphate (R01049, EC 2.7.6.1). Catalysed by ribose-phosphate pyrophosphokinase: HH214_15050.
D-Ribose 5-phosphate <=> D-Ribulose 5-phosphate (R01056, EC 5.3.1.6). Catalysed by ribose 5-phosphate isomerase B: rpiB (HH214_12130).
D-Glyceraldehyde 3-phosphate + Sedoheptulose 7-phosphate <=> D-Erythrose 4-phosphate + D-Fructose 6-phosphate. Sedoheptulose 7-phosphate + D-Glyceraldehyde 3-phosphate <=> D-Erythrose 4-phosphate + D-Fructose 6-phosphate (R08575, EC 2.2.1.2). Catalysed by transaldolase: fsa (HH214_06605).
D-Fructose 6-phosphate <=> D-Fructose 1,6-bisphosphate. D-Fructose 1,6-bisphosphate + H2O <=> D-Fructose 6-phosphate + Orthophosphate (R00762, EC 3.1.3.11). Catalysed by fructose-1,6-bisphosphatase I: fbp (HH214_01300), fbp (HH214_16230).
2-Oxoadipate <=> Glutaryl-CoA. 2-Oxoadipate + CoA + NAD+ <=> Glutaryl-CoA + CO2 + NADH + H+ (R01933, EC 1.2.1.-). Catalysed by dihydrolipoyl dehydrogenase: lpdA; 2-oxoglutarate dehydrogenase E2 component (dihydrolipoamide succinyltransferase): odhB, HH214_19165.
Indole <=> L-Tryptophan. L-Serine + Indole <=> L-Tryptophan + H2O (R00674, EC 4.2.1.20). Catalysed by tryptophan synthase alpha chain: HH214_17990; tryptophan synthase beta chain: trpB.
L-Arginine <=> Agmatine. L-Arginine <=> Agmatine + CO2 (R00566, EC 4.1.1.19). Catalysed by arginine decarboxylase: HH214_19245.
Agmatine <=> N-Carbamoylputrescine. Agmatine + H2O <=> N-Carbamoylputrescine + Ammonia (R01416, EC 3.5.3.12). Catalysed by agmatine deiminase: HH214_04470.
Isocitrate <=> Oxalosuccinate. Isocitrate + NADP+ <=> Oxalosuccinate + NADPH + H+ (R01899, EC 1.1.1.42). Catalysed by isocitrate dehydrogenase: HH214_04605, HH214_19785.
Oxalosuccinate <=> 2-Oxoglutarate. Oxalosuccinate <=> 2-Oxoglutarate + CO2 (R00268, EC 1.1.1.42). Catalysed by isocitrate dehydrogenase: HH214_04605, HH214_19785.
(S)-Malate <=> Oxaloacetate. (S)-Malate + Quinone <=> Oxaloacetate + Hydroquinone (R00361, EC 1.1.5.4). Catalysed by malate dehydrogenase (quinone): HH214_02875.
(S)-Malate <=> Fumarate. (S)-Malate <=> Fumarate + H2O (R01082, EC 4.2.1.2). Catalysed by fumarate hydratase, class II: fumC (HH214_08030).
D-Glucose 1-phosphate <=> alpha-D-Glucose 6-phosphate (R00959, EC 5.4.2.2). Catalysed by phosphoglucomutase: HH214_10815.
alpha-D-Glucose 6-phosphate <=> beta-D-Glucose 6-phosphate (R02739, EC 5.3.1.9). Catalysed by glucose-6-phosphate isomerase: pgi (HH214_07700).
D-Glucono-1,5-lactone 6-phosphate <=> 6-Phospho-D-gluconate. D-Glucono-1,5-lactone 6-phosphate + H2O <=> 6-Phospho-D-gluconate (R02035, EC 3.1.1.31). Catalysed by 6-phosphogluconolactonase: HH214_05450.
alpha-D-Glucose 6-phosphate <=> beta-D-Fructose 6-phosphate (R02740, EC 5.3.1.9). Catalysed by glucose-6-phosphate isomerase: pgi.
alpha-D-Glucose 6-phosphate <=> D-Fructose 6-phosphate (R13199, EC 5.3.1.9). Catalysed by glucose-6-phosphate isomerase: pgi.
D-Glucose 1-phosphate <=> D-Glucose 6-phosphate (R08639, EC 5.4.2.2). Catalysed by phosphoglucomutase: HH214_10815.
D-Glucose 6-phosphate <=> D-Fructose 6-phosphate (R00771, EC 5.3.1.9). Catalysed by glucose-6-phosphate isomerase: pgi.
D-Glucose 6-phosphate <=> 1D-myo-Inositol 3-phosphate (R07324, EC 5.5.1.4). Catalysed by myo-inositol-1-phosphate synthase: HH214_18975.
1D-myo-Inositol 3-phosphate <=> myo-Inositol. 1D-myo-Inositol 3-phosphate + H2O <=> myo-Inositol + Orthophosphate (R01187, EC 3.1.3.25). Catalysed by myo-inositol-1(or 4)-monophosphatase: HH214_19350.
Starch <=> D-Glucose 1-phosphate. Starch + Orthophosphate <=> Amylose + D-Glucose 1-phosphate (R02111, EC 2.4.1.1). Catalysed by glycogen phosphorylase: glgP (HH214_21235); pullulanase: pulA (HH214_02810).
Starch <=> Maltose + Dextrin. Starch <=> Dextrin + Maltose (R02112, EC 3.2.1.1). Catalysed by maltose alpha-D-glucosyltransferase / alpha-amylase: treS (HH214_00325).
Maltodextrin <=> Maltose. Maltodextrin + H2O <=> Maltose (R11262, EC 3.2.1.1). Catalysed by maltose alpha-D-glucosyltransferase / alpha-amylase: treS.
alpha,alpha-Trehalose <=> D-Glucose. alpha,alpha-Trehalose + H2O <=> 2 D-Glucose (R00010, EC 3.2.1.28). Catalysed by alpha,alpha-trehalase: treF (HH214_05175).
L-Homoserine <=> O-Succinyl-L-homoserine. Succinyl-CoA + L-Homoserine <=> CoA + O-Succinyl-L-homoserine (R01777, EC 2.3.1.46). Catalysed by homoserine O-acetyltransferase/O-succinyltransferase: metX (HH214_19190).
Succinate <=> Succinyl-CoA. ATP + Succinate + CoA <=> ADP + Orthophosphate + Succinyl-CoA (R00405, EC 6.2.1.5). Catalysed by succinyl-CoA synthetase alpha subunit: sucD (HH214_01950); succinyl-CoA synthetase beta subunit: sucC (HH214_18010).
Succinate <=> Fumarate. Quinone + Succinate <=> Hydroquinone + Fumarate (R02164, EC 1.3.5.1). Catalysed by succinate dehydrogenase flavoprotein subunit: HH214_12330; succinate dehydrogenase iron-sulfur subunit: HH214_12335; succinate dehydrogenase cytochrome b subunit: HH214_12325.
L-Threonine <=> Glycine. L-Threonine <=> Glycine + Acetaldehyde (R00751, EC 4.1.2.48). Catalysed by threonine aldolase: HH214_06515, HH214_19825.
L-Threonine <=> 2-Oxobutanoate. L-Threonine <=> 2-Oxobutanoate + Ammonia (R00996, EC 4.3.1.19). Catalysed by threonine dehydratase: ilvA.
(3R,2'S)-Myxol 2'-alpha-L-fucoside <=> (3S,2'S)-4-Ketomyxol 2'-alpha-L-fucoside. (3R,2'S)-Myxol 2'-alpha-L-fucoside + 2 Reduced acceptor + 2 Oxygen <=> (3S,2'S)-4-Ketomyxol 2'-alpha-L-fucoside + 2 Acceptor + 3 H2O (R07557, EC 1.14.99.64). Catalysed by beta-carotene/zeaxanthin 4-ketolase: HH214_14990.
Links Echinenone and 3'-Hydroxyechinenone. Echinenone + 2 Reduced ferredoxin + H+ + Oxygen <=> 3'-Hydroxyechinenone + 2 Oxidized ferredoxin + H2O (R07561, EC 1.14.15.24). Catalysed by beta-carotene 3-hydroxylase: HH214_17045.
Links 3'-Hydroxyechinenone and Phoenicoxanthin. 3'-Hydroxyechinenone + 2 Reduced acceptor + 2 Oxygen <=> Phoenicoxanthin + 2 Acceptor + 3 H2O (R07566, EC 1.14.99.64). Catalysed by beta-carotene/zeaxanthin 4-ketolase: HH214_14990.
Links 3'-Hydroxyechinenone and Adonixanthin. 3'-Hydroxyechinenone + 2 Reduced ferredoxin + H+ + Oxygen <=> Adonixanthin + 2 Oxidized ferredoxin + H2O (R07569, EC 1.14.15.24). Catalysed by beta-carotene 3-hydroxylase: HH214_17045.
Adonixanthin <=> Astaxanthin. Adonixanthin + 2 Reduced acceptor + 2 Oxygen <=> Astaxanthin + 2 Acceptor + 3 H2O (R07573, EC 1.14.99.64). Catalysed by beta-carotene/zeaxanthin 4-ketolase: HH214_14990.
Echinenone <=> 3-Hydroxyechinenone. Echinenone + 2 Reduced ferredoxin + H+ + Oxygen <=> 3-Hydroxyechinenone + 2 Oxidized ferredoxin + H2O (R07562, EC 1.14.15.24). Catalysed by beta-carotene 3-hydroxylase: HH214_17045.
3-Hydroxyechinenone <=> Phoenicoxanthin. 3-Hydroxyechinenone + 2 Reduced acceptor + 2 Oxygen <=> Phoenicoxanthin + 2 Acceptor + 3 H2O (R07567, EC 1.14.99.63). Catalysed by beta-carotene/zeaxanthin 4-ketolase: HH214_14990.
3-Hydroxyechinenone <=> Adonixanthin. 3-Hydroxyechinenone + 2 Reduced ferredoxin + H+ + Oxygen <=> Adonixanthin + 2 Oxidized ferredoxin + H2O (R07570, EC 1.14.15.24). Catalysed by beta-carotene 3-hydroxylase: HH214_17045.
Zeaxanthin <=> Adonixanthin. Zeaxanthin + 2 Reduced acceptor + 2 Oxygen <=> Adonixanthin + 2 Acceptor + 3 H2O (R07571, EC 1.14.99.64). Catalysed by beta-carotene/zeaxanthin 4-ketolase: HH214_14990.
Links beta-Cryptoxanthin and 3'-Hydroxyechinenone. beta-Cryptoxanthin + 2 Reduced acceptor + 2 Oxygen <=> 3'-Hydroxyechinenone + 2 Acceptor + 3 H2O (R07564, EC 1.14.99.63). Catalysed by beta-carotene/zeaxanthin 4-ketolase: HH214_14990.
beta-Cryptoxanthin <=> 3-Hydroxyechinenone. beta-Cryptoxanthin + 2 Reduced acceptor + 2 Oxygen <=> 3-Hydroxyechinenone + 2 Acceptor + 3 H2O (R07565, EC 1.14.99.64). Catalysed by beta-carotene/zeaxanthin 4-ketolase: HH214_14990.
Penicillin <=> Penicilloic acid. Penicillin + H2O <=> Penicilloic acid (R06363, EC 3.5.2.6). Catalysed by beta-lactamase class A: bla (HH214_00735).
Fe-coproporphyrin III <=> Coproporphyrin III. Fe-coproporphyrin III + 2 H+ <=> Coproporphyrin III + Fe2+ (R11329, EC 4.99.1.9). Catalysed by protoporphyrin/coproporphyrin ferrochelatase: hemH.
Aminofructose 6-phosphate <=> Iminoerythrose 4-phosphate. Aminofructose 6-phosphate + D-Ribose 5-phosphate <=> Iminoerythrose 4-phosphate + Sedoheptulose 7-phosphate (R06590, EC 2.2.1.1). Catalysed by transketolase: HH214_06610, HH214_06615, HH214_19585, HH214_19590.
AMP <=> ADP. ATP + AMP <=> 2 ADP (R00127, EC 2.7.4.3). Catalysed by adenylate kinase: HH214_14085.
IMP <=> 1-(5'-Phosphoribosyl)-5-formamido-4-imidazolecarboxamide. IMP + H2O <=> 1-(5'-Phosphoribosyl)-5-formamido-4-imidazolecarboxamide (R01127, EC 3.5.4.10). Catalysed by phosphoribosylaminoimidazolecarboxamide formyltransferase / IMP cyclohydrolase: purH (HH214_03075).
IMP <=> Xanthosine 5'-phosphate. IMP + NAD+ + H2O <=> Xanthosine 5'-phosphate + NADH + H+ (R01130, EC 1.1.1.205). Catalysed by IMP dehydrogenase: guaB (HH214_02050).
Xanthosine 5'-phosphate <=> Xanthine. Xanthosine 5'-phosphate + Diphosphate <=> Xanthine + 5-Phospho-alpha-D-ribose 1-diphosphate (R02142, EC 2.4.2.8). Catalysed by hypoxanthine phosphoribosyltransferase: hpt (HH214_11200).
Xanthosine 5'-phosphate <=> Xanthosine. Xanthosine 5'-phosphate + H2O <=> Xanthosine + Orthophosphate (R02719, EC 3.1.3.5). Catalysed by 5'-nucleotidase: HH214_07920; 5'/3'-nucleotidase: surE (HH214_01160).
Xanthosine <=> Xanthine. Xanthosine + Orthophosphate <=> Xanthine + alpha-D-Ribose 1-phosphate (R02297, EC 2.4.2.1). Catalysed by purine-nucleoside phosphorylase: HH214_03910.
L-Asparagine <=> L-Aspartate. L-Asparagine + H2O <=> L-Aspartate + Ammonia (R00485, EC 3.5.1.1). Catalysed by L-asparaginase: HH214_13385; L-asparaginase / beta-aspartyl-peptidase: HH214_08130.
Sulfate <=> Adenylyl sulfate. ATP + Sulfate <=> Diphosphate + Adenylyl sulfate (R00529, EC 2.7.7.4). Catalysed by sulfate adenylyltransferase subunit 1: HH214_13310; sulfate adenylyltransferase subunit 2: cysD (HH214_13315).
N-Acetylornithine <=> L-Ornithine. N-Acetylornithine + H2O <=> Acetate + L-Ornithine (R00669, EC 3.5.1.16). Catalysed by acetylornithine deacetylase: HH214_00785.
Ethanol <=> Acetaldehyde. Ethanol + NADP+ <=> Acetaldehyde + NADPH + H+ (R00746, EC 1.1.1.2). Catalysed by alcohol dehydrogenase (NADP+): HH214_14535.
Ethanol <=> Acetaldehyde. Ethanol + NAD+ <=> Acetaldehyde + NADH + H+ (R00754, EC 1.1.1.1). Catalysed by S-(hydroxymethyl)glutathione dehydrogenase / alcohol dehydrogenase: HH214_21010.
5-Phosphoribosylamine <=> 5-Phospho-alpha-D-ribose 1-diphosphate. 5-Phosphoribosylamine + Diphosphate + L-Glutamate <=> L-Glutamine + 5-Phospho-alpha-D-ribose 1-diphosphate + H2O (R01072, EC 2.4.2.14). Catalysed by amidophosphoribosyltransferase: HH214_01645.
L-Leucine <=> 4-Methyl-2-oxopentanoate. L-Leucine + 2-Oxoglutarate <=> 4-Methyl-2-oxopentanoate + L-Glutamate (R01090, EC 2.6.1.42). Catalysed by branched-chain amino acid aminotransferase: HH214_16685.
alpha-D-Glucose <=> beta-D-Glucose (R01602, EC 5.1.3.3). Catalysed by aldose 1-epimerase: HH214_16920.
N-Acetylornithine <=> N-Acetyl-L-glutamate 5-semialdehyde. N-Acetylornithine + 2-Oxoglutarate <=> N-Acetyl-L-glutamate 5-semialdehyde + L-Glutamate (R02283, EC 2.6.1.11). Catalysed by acetylornithine/N-succinyldiaminopimelate aminotransferase: HH214_20215.
Bilirubin beta-diglucuronide <=> D-Urobilinogen. Bilirubin beta-diglucuronide + 2 H2O + 3 Reduced acceptor <=> D-Urobilinogen + 2 D-Glucuronate + 3 Acceptor (R04979, EC 3.2.1.31). Catalysed by beta-glucuronidase: HH214_13700.
Prunasin <=> Mandelonitrile. Prunasin + H2O <=> Mandelonitrile + D-Glucose (R02558, EC 3.2.1.21). Catalysed by beta-glucosidase: HH214_03080, HH214_06300, HH214_10885, HH214_11125, HH214_18590, bglX, HH214_19475; beta-glucosidase: HH214_19285.
Prunasin <=> Amygdalin. Prunasin + D-Glucose <=> Amygdalin + H2O (R02985, EC 3.2.1.21). Catalysed by beta-glucosidase: HH214_03080, HH214_06300, HH214_10885, HH214_11125, HH214_18590, bglX, HH214_19475; beta-glucosidase: HH214_19285.
5-Phosphoribosylamine <=> 5'-Phosphoribosylglycinamide. ATP + 5-Phosphoribosylamine + Glycine <=> ADP + Orthophosphate + 5'-Phosphoribosylglycinamide (R04144, EC 6.3.4.13). Catalysed by phosphoribosylamine---glycine ligase: purD (HH214_14895).
5'-Phosphoribosylglycinamide <=> 5'-Phosphoribosyl-N-formylglycinamide. 10-Formyltetrahydrofolate + 5'-Phosphoribosylglycinamide <=> Tetrahydrofolate + 5'-Phosphoribosyl-N-formylglycinamide (R04325, EC 2.1.2.2). Catalysed by phosphoribosylglycinamide formyltransferase 1: purN (HH214_03085).
5'-Phosphoribosyl-N-formylglycinamide <=> 2-(Formamido)-N1-(5'-phosphoribosyl)acetamidine. ATP + 5'-Phosphoribosyl-N-formylglycinamide + L-Glutamine + H2O <=> ADP + Orthophosphate + 2-(Formamido)-N1-(5'-phosphoribosyl)acetamidine + L-Glutamate (R04463, EC 6.3.5.3). Catalysed by phosphoribosylformylglycinamidine synthase subunit PurS: purS (HH214_17320); phosphoribosylformylglycinamidine synthase subunit PurQ / glutaminase: purQ; phosphoribosylformylglycinamidine synthase subunit PurL: purL (HH214_18120).
2-(Formamido)-N1-(5'-phosphoribosyl)acetamidine <=> Aminoimidazole ribotide. ATP + 2-(Formamido)-N1-(5'-phosphoribosyl)acetamidine <=> ADP + Orthophosphate + Aminoimidazole ribotide (R04208, EC 6.3.3.1). Catalysed by phosphoribosylformylglycinamidine cyclo-ligase: HH214_18090.
Aminoimidazole ribotide <=> 5-Carboxyamino-1-(5-phospho-D-ribosyl)imidazole. ATP + Aminoimidazole ribotide + HCO3- <=> ADP + Orthophosphate + 5-Carboxyamino-1-(5-phospho-D-ribosyl)imidazole (R07404, EC 6.3.4.18). Catalysed by 5-(carboxyamino)imidazole ribonucleotide synthase: HH214_19780.
5-Carboxyamino-1-(5-phospho-D-ribosyl)imidazole <=> 1-(5-Phospho-D-ribosyl)-5-amino-4-imidazolecarboxylate (R07405, EC 5.4.99.18). Catalysed by 5-(carboxyamino)imidazole ribonucleotide mutase: purE (HH214_19775).
1-(5-Phospho-D-ribosyl)-5-amino-4-imidazolecarboxylate <=> 1-(5'-Phosphoribosyl)-5-amino-4-(N-succinocarboxamide)-imidazole. ATP + 1-(5-Phospho-D-ribosyl)-5-amino-4-imidazolecarboxylate + L-Aspartate <=> ADP + Orthophosphate + 1-(5'-Phosphoribosyl)-5-amino-4-(N-succinocarboxamide)-imidazole (R04591, EC 6.3.2.6). Catalysed by phosphoribosylaminoimidazole-succinocarboxamide synthase: HH214_19125.
1-(5'-Phosphoribosyl)-5-amino-4-(N-succinocarboxamide)-imidazole <=> 1-(5'-Phosphoribosyl)-5-amino-4-imidazolecarboxamide. 1-(5'-Phosphoribosyl)-5-amino-4-(N-succinocarboxamide)-imidazole <=> Fumarate + 1-(5'-Phosphoribosyl)-5-amino-4-imidazolecarboxamide (R04559, EC 4.3.2.2). Catalysed by adenylosuccinate lyase: purB (HH214_19360).
1-(5'-Phosphoribosyl)-5-amino-4-imidazolecarboxamide <=> 1-(5'-Phosphoribosyl)-5-formamido-4-imidazolecarboxamide. 10-Formyltetrahydrofolate + 1-(5'-Phosphoribosyl)-5-amino-4-imidazolecarboxamide <=> Tetrahydrofolate + 1-(5'-Phosphoribosyl)-5-formamido-4-imidazolecarboxamide (R04560, EC 2.1.2.3). Catalysed by phosphoribosylaminoimidazolecarboxamide formyltransferase / IMP cyclohydrolase: purH.
2-Octaprenyl-6-methoxy-1,4-benzoquinone <=> 2-Octaprenyl-3-methyl-6-methoxy-1,4-benzoquinone. 2-Octaprenyl-6-methoxy-1,4-benzoquinone + S-Adenosyl-L-methionine <=> 2-Octaprenyl-3-methyl-6-methoxy-1,4-benzoquinone + S-Adenosyl-L-homocysteine (R04990). Catalysed by demethylmenaquinone methyltransferase / 2-methoxy-6-polyprenyl-1,4-benzoquinol methylase: ubiE.
dTDP-6-deoxy-beta-L-talose <=> dTDP-L-rhamnose (R10279, EC 5.1.3.25). Catalysed by dTDP-L-rhamnose 4-epimerase: HH214_13610.
Sucrose <=> D-Fructose. Sucrose + H2O <=> D-Fructose + D-Glucose (R00801, EC 3.2.1.20). Catalysed by alpha-glucosidase: HH214_17430.
UDP-glucose <=> alpha,alpha'-Trehalose 6-phosphate. UDP-glucose + alpha-D-Glucose 6-phosphate <=> UDP + alpha,alpha'-Trehalose 6-phosphate (R02737, EC 2.4.1.15). Catalysed by trehalose 6-phosphate synthase/phosphatase: HH214_20535.
alpha,alpha'-Trehalose 6-phosphate <=> alpha,alpha-Trehalose. alpha,alpha'-Trehalose 6-phosphate + H2O <=> alpha,alpha-Trehalose + Orthophosphate (R02778, EC 3.1.3.12). Catalysed by trehalose 6-phosphate synthase/phosphatase: HH214_20535.
Enzyme N6-(dihydrolipoyl)lysine + NAD+ <=> Enzyme N6-(lipoyl)lysine + NADH + H+ (R07618, EC 1.8.1.4). Catalysed by dihydrolipoyl dehydrogenase: lpdA.

[Other genes on the map]
plsX (HH214_12155): phosphate acyltransferase PlsX [K03621; EC 2.3.1.274]
HH214_04465: carbon-nitrogen hydrolase [K12251; EC 3.5.1.53]

The pathway described above: Biosynthesis of secondary metabolites - Mucilaginibacter robiniae
KEGG pathway mrob01110

[Modules complete in this genome]
Valine/isoleucine biosynthesis, pyruvate => valine / 2-oxobutanoate => isoleucine (M00019)
Tryptophan biosynthesis, chorismate => tryptophan (M00023)
Histidine biosynthesis, PRPP => histidine (M00026)
Threonine biosynthesis, aspartate => homoserine => threonine (M00018)
Leucine biosynthesis, 2-oxoisovalerate => 2-oxoisocaproate (M00432)
dTDP-L-Rha biosynthesis, Glc-1P => dTDP-L-Rha (M00793)
Astaxanthin biosynthesis, beta-carotene => astaxanthin (M01044)
